One subsystem of Rectum.out.p_ctg.gfa.seq.fa.len.circular.fa.047 (ParkinsonLab/ChickenGIT_modeling), a genome-scale metabolic model of an organism or community that the file does not name: 17 reactions and 1 gene.

reaction | equation | compartment | EC | gene rule | PMID
Ethanol:NAD+ oxidoreductase | NAD + Ethanol <-> H+ + NADH + Acetaldehyde | cytosol | 1.1.1.1 | Rectum_out_p_ctg_gfa_seq_fa_len_circular_1580311_1581453 | -
Glycerol:NAD+ oxidoreductase | NAD + Glycerol <-> H+ + NADH + D-Glyceraldehyde | cytosol | 1.1.1.1 | Rectum_out_p_ctg_gfa_seq_fa_len_circular_1580311_1581453 | -
Retinol:NAD+ oxidoreductase | NAD + Retinol <-> H+ + NADH + Retinal | cytosol | 1.1.1.1 | Rectum_out_p_ctg_gfa_seq_fa_len_circular_1580311_1581453 | -
Propane-1,3-diol:NAD+ 1-oxidoreductase | H+ + NADH + Propanal <-> NAD + Optal | cytosol | 1.1.1.1 | Rectum_out_p_ctg_gfa_seq_fa_len_circular_1580311_1581453 | -
Phenylethylalcohol:NAD+ oxidoreductase | NAD + 2-phenylethanol <-> H+ + NADH + alpha-Tolualdehyde | cytosol | 1.1.1.1 | Rectum_out_p_ctg_gfa_seq_fa_len_circular_1580311_1581453 | -
4-Hydroxyphenylethanol:NAD+ oxidoreductase | NAD + Tyrosol <-> H+ + NADH + 4-Hydroxyphenylacetaldehyde | cytosol | 1.1.1.1 | Rectum_out_p_ctg_gfa_seq_fa_len_circular_1580311_1581453 | -
rxn03282 | NAD + 5beta-Cholestane-3alpha,7alpha,26-triol <-> H+ + NADH + 3alpha,7alpha-Dihydroxy-5beta-cholestan-26-al | cytosol | 1.1.1.1 | Rectum_out_p_ctg_gfa_seq_fa_len_circular_1580311_1581453 | -
3,4-Dihydroxyphenylethyleneglycol:NAD+ oxidoreductase | NAD + 3,4-Dihydroxyphenylethyleneglycol <-> H+ + NADH + 3,4-Dihydroxymandelaldehyde | cytosol | 1.1.1.1 | Rectum_out_p_ctg_gfa_seq_fa_len_circular_1580311_1581453 | -
3-Methylbutanol:NAD(P) oxidoreductase | NAD + Isoamyl alcohol <-> H+ + NADH + 3-Methylbutanal | cytosol | 1.1.1.1 | Rectum_out_p_ctg_gfa_seq_fa_len_circular_1580311_1581453 | -
1-hydroxymethylnaphthalene:NAD+ oxidoreductase | NAD + 1-Naphthalenemethanol <-> H+ + NADH + 1-Naphthaldehyde | cytosol | 1.1.1.1 | Rectum_out_p_ctg_gfa_seq_fa_len_circular_1580311_1581453 | -
(2-naphthyl)methanol:NAD+ oxidoreductase | NAD + (2-Naphthyl)methanol <-> H+ + NADH + 2-Naphthaldehyde | cytosol | 1.1.1.1 | Rectum_out_p_ctg_gfa_seq_fa_len_circular_1580311_1581453 | -
Trichloroethanol:NAD+ oxidoreductase | H+ + NADH + Chloral hydrate -> H2O + NAD + Trichloroethanol | cytosol | 1.1.1.1 | Rectum_out_p_ctg_gfa_seq_fa_len_circular_1580311_1581453 | -
alcophosphamide:NAD+ oxidoreductase | H+ + NADH + Aldophosphamide <-> NAD + Alcophosphamide | cytosol | 1.1.1.1 | Rectum_out_p_ctg_gfa_seq_fa_len_circular_1580311_1581453 | -
2-phenyl-1,3-propanediol monocarbamate:NAD+ oxidoreductase | NAD + 2-Phenyl-1,3-propanediol monocarbamate <-> H+ + NADH + 3-Carbamoyl-2-phenylpropionaldehyde | cytosol | 1.1.1.1 | Rectum_out_p_ctg_gfa_seq_fa_len_circular_1580311_1581453 | -
4-hydroxy-5-phenyltetrahydro-1,3-oxazin-2-one:NAD+ oxidoreductase | NAD + 4-Hydroxy-5-phenyltetrahydro-1,3-oxazin-2-one <-> H+ + NADH + 5-Phenyl-1,3-oxazinane-2,4-dione | cytosol | 1.1.1.1 | Rectum_out_p_ctg_gfa_seq_fa_len_circular_1580311_1581453 | -
trans-3-Chloro-2-propene-1-ol:NAD+ oxidoreductase | NAD + trans-3-Chloro-2-propene-1-ol <-> H+ + NADH + 3-Chloroallyl aldehyde | cytosol | 1.1.1.1 | Rectum_out_p_ctg_gfa_seq_fa_len_circular_1580311_1581453 | -
cis-3-Chloro-2-propene-1-ol:NAD+ oxidoreductase | NAD + cis-3-Chloro-2-propene-1-ol <-> H+ + NADH + cis-3-Chloroallyl aldehyde | cytosol | 1.1.1.1 | Rectum_out_p_ctg_gfa_seq_fa_len_circular_1580311_1581453 | -

Subsystem: pyruvate fermentation to ethanol II